bigg_universe (cdanielmachado/carveme): Fatty acid oxidation, peroxisome
Organism: an organism or community that the file does not name
19 reactions.
The model file names no subsystems; reactions are grouped by the subsystem or pathway that their identifiers have in BiGG, VMH, KEGG or MetaCyc, so a group may be only a fragment of its pathway.

reaction | equation | compartment | EC | gene rule | PMID
FAOXC241181x: Beta oxidation of long chain fatty acid | 3 CoA + 3 H2O + 3 NAD+ + Nervonyl coenzyme A + 3 O2 <-> 3 Acetyl-CoA + 3 Hydrogen peroxide + 3 H+ + 3 NADH + Octadecenoyl-CoA (n-C18:1CoA) | peroxisome/glyoxysome | - | - | -
FAOXC16080x: Beta oxidation of long chain fatty acid | 4 CoA + 4 H2O + 4 NAD+ + 4 O2 + Palmitoyl-CoA (n-C16:0CoA) <-> 4 Acetyl-CoA + 4 Hydrogen peroxide + 4 H+ + 4 NADH + Octanoyl-CoA (n-C8:0CoA) | peroxisome/glyoxysome | - | - | -
FAOXC180x: Beta oxidation of long chain fatty acid | CoA + H2O + NAD+ + O2 + Stearoyl-CoA (n-C18:0CoA) <-> Acetyl-CoA + Hydrogen peroxide + H+ + NADH + Palmitoyl-CoA (n-C16:0CoA) | peroxisome/glyoxysome | - | - | -
FAOXC183806x: Beta oxidation of long chain fatty acid | 5 CoA + 5 H2O + Gamma-linolenoyl-CoA + 5 NAD+ + 2 O2 <-> 5 Acetyl-CoA + 2 Hydrogen peroxide + 5 H+ + 5 NADH + Octanoyl-CoA (n-C8:0CoA) | peroxisome/glyoxysome | - | - | -
FAOXC18480x: Beta oxidation of long chain fatty acid | 5 CoA + 5 H2O + 5 NAD+ + O2 + Stearidonyl coenzyme A <-> 5 Acetyl-CoA + Hydrogen peroxide + 5 H+ + 5 NADH + Octanoyl-CoA (n-C8:0CoA) | peroxisome/glyoxysome | - | - | -
FAOXC200180x: Beta oxidation of long chain fatty acid | Arachidyl coenzyme A + CoA + H2O + NAD+ + O2 <-> Acetyl-CoA + Hydrogen peroxide + H+ + NADH + Stearoyl-CoA (n-C18:0CoA) | peroxisome/glyoxysome | - | - | -
FAOXC2051843x: Beta oxidation of long chain fatty acid | CoA + H2O + NAD+ + Timnodonyl coenzyme A <-> Acetyl-CoA + H+ + NADH + Stearidonyl coenzyme A | peroxisome/glyoxysome | - | - | -
FAOXC2242046x: Beta oxidation of long chain fatty acid | Adrenyl coenzyme A + CoA + H2O + NAD+ + O2 <-> Acetyl-CoA + C20:4-CoA + Hydrogen peroxide + H+ + NADH | peroxisome/glyoxysome | - | - | -
FAOXC2251836x: Beta oxidation of long chain fatty acid | 2 CoA + Docosa-4,7,10,13,16-pentaenoyl coenzyme A + 2 H2O + 2 NAD+ <-> 2 Acetyl-CoA + 2 H+ + Gamma-linolenoyl-CoA + 2 NADH | peroxisome/glyoxysome | - | - | -
FAOXC2252053x: Beta oxidation of long chain fatty acid | CoA + Docosa-4,7,10,13,16-pentaenoyl coenzyme A + H2O + NAD+ + O2 <-> Acetyl-CoA + Hydrogen peroxide + H+ + NADH + Timnodonyl coenzyme A | peroxisome/glyoxysome | - | - | -
FAOXC226205x: Beta oxidation of long chain fatty acid | Cervonyl coenzyme A + CoA + H2O + NAD+ <-> Acetyl-CoA + H+ + NADH + Timnodonyl coenzyme A | peroxisome/glyoxysome | - | - | -
FAOXC240200x: Beta oxidation of long chain fatty acid | 2 CoA + 2 H2O + Lignocericyl coenzyme A + 2 NAD+ + 2 O2 <-> 2 Acetyl-CoA + Arachidyl coenzyme A + 2 Hydrogen peroxide + 2 H+ + 2 NADH | peroxisome/glyoxysome | - | - | -
FAOXC2442246x: Beta oxidation of long chain fatty acid | CoA + H2O + NAD+ + O2 + Tetracosatetraenoyl coenzyme A <-> Acetyl-CoA + Adrenyl coenzyme A + Hydrogen peroxide + H+ + NADH | peroxisome/glyoxysome | - | - | -
FAOXC2452253x: Beta oxidation of long chain fatty acid | CoA + H2O + NAD+ + O2 + Tetracosapentaenoyl coenzyme A, n-3 <-> Acetyl-CoA + Clupanodonyl CoA + Hydrogen peroxide + H+ + NADH | peroxisome/glyoxysome | - | - | -
FAOXC2452256x: Beta oxidation of long chain fatty acid | CoA + H2O + NAD+ + O2 + Tetracosapentaenoyl coenzyme A, n-6 <-> Acetyl-CoA + Docosa-4,7,10,13,16-pentaenoyl coenzyme A + Hydrogen peroxide + H+ + NADH | peroxisome/glyoxysome | - | - | -
FAOXC246226x: Beta oxidation of long chain fatty acid | CoA + H2O + NAD+ + O2 + Tetracosahexaenoyl coenzyme A <-> Acetyl-CoA + Cervonyl coenzyme A + Hydrogen peroxide + H+ + NADH | peroxisome/glyoxysome | - | - | -
FAOXC260240x: Beta oxidation of long chain fatty acid | CoA + H2O + Hexacosanoyl CoA n C260CoA + NAD+ + O2 <-> Acetyl-CoA + Hydrogen peroxide + H+ + Lignocericyl coenzyme A + NADH | peroxisome/glyoxysome | - | - | -
PEROXx: Peroxisomal lumped long chain fatty acid oxidation | 3 CoA + 3 H2O + 3 NAD+ + 2 O2 + Pristanoyl-CoA; 2,6,10,14-tetramethylpentadecanoyl-CoA <-> Acetyl-CoA + 4,8 dimethylnonanoyl-CoA + 2 Hydrogen peroxide + 3 H+ + 3 NADH + 2 Propanoyl-CoA | peroxisome/glyoxysome | - | - | -
PHYHx: Phytanoyl-CoA dioxygenase, peroxisomal | 2-Oxoglutarate + O2 + Phytanoyl-CoA(4-) <-> CO2 + 2-Hydroxyphytanoyl-CoA + Succinate | peroxisome/glyoxysome | 1.14.11.18 | - | -